Transport in an organism or community that the file does not name
Subsystem of SRR9206313.asm1 (Gibbons-Lab/2021_microbiome_course_data), a genome-scale metabolic model of an organism or community that the file does not name. It holds 138 reactions and 92 genes.
The model file names no subsystems; reactions are grouped by the subsystem or pathway that their identifiers have in BiGG, VMH, KEGG or MetaCyc, so a group may be only a fragment of its pathway.

reaction | equation | compartment | EC | gene rule | PMID
2PGLYCt6: 2 Phosphoglycolate transport inout via proton symport | 2-Phosphoglycolate [extracellular space] + H+ [extracellular space] <-> 2-Phosphoglycolate [cytosol] + H+ [cytosol] | several | - | - | -
3AMPt6: 3  AMP transport inout via proton symport | 3 AMP [extracellular space] + H+ [extracellular space] -> 3 AMP [cytosol] + H+ [cytosol] | several | - | - | -
3CMPt6: 3  CMP transport in via proton symport | 3 CMP [extracellular space] + H+ [extracellular space] -> 3 CMP [cytosol] + H+ [cytosol] | several | - | - | -
3MBAt6: 3 methylbutanoic acid transport H symport | 3 methylbutanoic acid [cytosol] + H+ [cytosol] <-> 3 methylbutanoic acid [extracellular space] + H+ [extracellular space] | several | - | - | -
3UMPt6: 3  UMP transport in via proton symport | 3 UMP [extracellular space] + H+ [extracellular space] -> 3 UMP [cytosol] + H+ [cytosol] | several | - | - | -
4HBAt: MNXR68734 | 4-Hydroxy-benzyl alcohol [extracellular space] <-> 4-Hydroxy-benzyl alcohol [cytosol] | several | - | - | -
4HPRO_LT_Et: Trans-4-Hydroxy-L-proline transport (transport mechanism unknown - evidence from biolog data) | Trans 4 Hydroxy L proline [extracellular space] <-> Trans 4 Hydroxy L proline [cytosol] | several | - | - | -
5MTRt2: 5 Methylthio D ribose transport inout via proton symport | 5-Methylthio-D-ribose [extracellular space] + H+ [extracellular space] -> 5-Methylthio-D-ribose [cytosol] + H+ [cytosol] | several | - | - | -
ALAabc: L-alanine transport via ABC system | L-Alanine [extracellular space] + ATP [cytosol] + H2O [cytosol] -> ADP [cytosol] + L-Alanine [cytosol] + H+ [cytosol] + Phosphate [cytosol] | several | - | k141_32_14 or k141_46_6 or k141_94_61 or k141_96_334 | -
ARBt2r: L-arabinose transport via proton symport | L-Arabinose [extracellular space] + H+ [extracellular space] -> L-Arabinose [cytosol] + H+ [cytosol] | several | - | k141_83_56 | -
ASNt2r: L asparagine reversible transport via proton symport | L-Asparagine [extracellular space] + H+ [extracellular space] -> L-Asparagine [cytosol] + H+ [cytosol] | several | - | k141_50_7 | -
ASO3tex_1: Arsenite transport via diffusion (extracellular to cytoplasm) | Arsenite [cytosol] <-> Arsenite [extracellular space] | several | - | - | -
ASPabc: L-aspartate transport via ABC system | L-Aspartate [extracellular space] + ATP [cytosol] + H2O [cytosol] -> ADP [cytosol] + L-Aspartate [cytosol] + H+ [cytosol] + Phosphate [cytosol] | several | 3.6.3.21 | k141_32_14 or k141_42_8 or k141_46_8 or k141_94_61 or k141_96_334 | -
ASPt2r: L aspartate reversible transport via proton symport | L-Aspartate [extracellular space] + H+ [extracellular space] -> L-Aspartate [cytosol] + H+ [cytosol] | several | - | k141_50_7 | -
BTNt: Biotin ABC transporter | ATP [cytosol] + Biotin [extracellular space] + H2O [cytosol] -> ADP [cytosol] + Biotin [cytosol] + H+ [cytosol] + Phosphate [cytosol] | several | - | k141_6_21 | -
CA2abc1: Calcium efflux  via ABC system | ATP [cytosol] + Calcium [cytosol] + H2O [cytosol] -> ADP [cytosol] + Calcium [extracellular space] + H+ [cytosol] + Phosphate [cytosol] | several | 3.6.3.8 | k141_112_26 | -
CCPpp: Cytochrome c peroxidase | 2 Ferrocytochrome c C42H53FeN8O6S2 [cytosol] + Hydrogen peroxide [periplasm] -> 2 Ferricytochrome c C42H52FeN8O6S2 [cytosol] + 2 H2O [periplasm] | several | - | k141_12_50 | -
CD2abc1: Cadmium transport out via ABC system | ATP [cytosol] + Cadmium [cytosol] + H2O [cytosol] -> ADP [cytosol] + Cadmium [extracellular space] + H+ [cytosol] + Phosphate [cytosol] | several | 3.6.3.3, 3.6.3.46 | k141_54_90 | -
CHLabc: Choline transport via ABC system | ATP [cytosol] + Choline [extracellular space] + H2O [cytosol] -> ADP [cytosol] + Choline [cytosol] + H+ [cytosol] + Phosphate [cytosol] | several | - | k141_22_5 or (k141_22_5 and k141_47_135) | -
CHOLSabc_1: Choline sulfate transport in via ABC system | ATP [cytosol] + Choline sulfate [extracellular space] + H2O [cytosol] -> ADP [cytosol] + Choline sulfate [cytosol] + H+ [cytosol] + Phosphate [cytosol] | several | - | k141_22_5 | -
CHSTEROLt_1: MNXR1163 | ATP [cytosol] + Chsterol c [extracellular space] + H2O [cytosol] -> ADP [cytosol] + Chsterol c [cytosol] + H+ [cytosol] + Phosphate [cytosol] | several | - | k141_46_7 | -
COAt | CoA [extracellular space] <-> CoA [cytosol] | several | - | - | -
CRNabc: L-carnitine transport via ABC system | ATP [cytosol] + L-Carnitine [extracellular space] + H2O [cytosol] -> ADP [cytosol] + L-Carnitine [cytosol] + H+ [cytosol] + Phosphate [cytosol] | several | - | k141_22_5 | -
CYSabc: L-cysteine transport via ABC system | ATP [cytosol] + L-Cysteine [extracellular space] + H2O [cytosol] -> ADP [cytosol] + L-Cysteine [cytosol] + H+ [cytosol] + Phosphate [cytosol] | several | 3.6.3.21 | k141_32_14 or k141_94_61 or k141_96_334 | -
Clt: Major Facilitator(MFS) TCDB:2.A.1.14.6 | Chloride [extracellular space] <-> Chloride [cytosol] | several | - | k141_46_109 | -
DALAt2r: D-alanine transport via proton symport | D-Alanine [extracellular space] + H+ [extracellular space] -> D-Alanine [cytosol] + H+ [cytosol] | several | - | k141_33_88 | -
DDCAt2pp: Dodecanoate transport via proton symport | Dodecanoate (n-C12:0) [periplasm] + H+ [periplasm] -> Dodecanoate (n-C12:0) [cytosol] + H+ [cytosol] | several | - | - | -
DRIBtex_1: 5-Deoxy-D-ribose transport by diffusion | 5'-deoxyribose [cytosol] -> 5'-deoxyribose [extracellular space] | several | - | - | -
DSERt2: D-serine transport via proton symport | H+ [extracellular space] + D-Serine [extracellular space] -> H+ [cytosol] + D-Serine [cytosol] | several | - | k141_33_88 | -
DXYLUDtex: 1-deoxy-d-xyluose transport | 1-deoxy-D-xylulose [extracellular space] <-> 1-deoxy-D-xylulose [periplasm] | several | - | - | -
FE2abc: Iron (II) transport via ABC system | ATP [cytosol] + Fe2+ [extracellular space] + H2O [cytosol] -> ADP [cytosol] + Fe2+ [cytosol] + H+ [cytosol] + Phosphate [cytosol] | several | - | k141_108_2 or k141_135_70 or k141_135_71 or k141_92_10 or (k141_135_71 and k141_73_8) | -
FE3abc: Iron (III) transport via ABC system | ATP [cytosol] + Iron (Fe3+) [extracellular space] + H2O [cytosol] -> ADP [cytosol] + Iron (Fe3+) [cytosol] + H+ [cytosol] + Phosphate [cytosol] | several | 3.6.3.30 | k141_135_70 or k141_135_71 or k141_6_6 or k141_73_9 or k141_85_20 or (k141_135_70 and k141_135_71) or (k141_135_70 and k141_73_9) or (k141_135_70 and k141_85_20) | -
FEDCabc: Iron  III  dicitrate transport via ABC system | ATP [cytosol] + 2 Citrate [extracellular space] + Iron (Fe3+) [extracellular space] + H2O [cytosol] -> ADP [cytosol] + 2 Citrate [cytosol] + Iron (Fe3+) [cytosol] + H+ [cytosol] + Phosphate [cytosol] | several | - | k141_135_71 or k141_23_18 or k141_47_90 or k141_85_20 or (k141_135_71 and k141_73_8) or (k141_73_8 and k141_85_20) | -
FRUt3: D-fructose transport in via proton symport (periplasm) | D-Fructose [periplasm] + H+ [periplasm] -> D-Fructose [cytosol] + H+ [cytosol] | several | - | k141_96_36 | -
GALCTNt2r: D-galactonate transport via proton symport, reversible | D-Galactonate [extracellular space] + H+ [extracellular space] -> D-Galactonate [cytosol] + H+ [cytosol] | several | - | k141_99_156 | -
GALCTRt2: Galactarate transport in via proton symport | D Galactarate [extracellular space] + H+ [extracellular space] -> D Galactarate [cytosol] + H+ [cytosol] | several | - | - | -
GALTpts: Galactitol transport via PEP:Pyr PTS | Galactitol [extracellular space] + Phosphoenolpyruvate [cytosol] -> Galactitol 1-phosphate [cytosol] + Pyruvate [cytosol] | several | - | k141_138_54 | -
GALpts: Galactose transport via PTS | D-Galactose [extracellular space] + Phosphoenolpyruvate [cytosol] <-> D-Galactose 6-phosphate [cytosol] + Pyruvate [cytosol] | several | - | - | -
GALURt2r: D-galacturonate transport via proton symport, reversible | D-Galacturonate [extracellular space] + H+ [extracellular space] -> D-Galacturonate [cytosol] + H+ [cytosol] | several | - | k141_138_51 | -
GALt2: D galactose transport in via proton symport | D-Galactose [extracellular space] + H+ [extracellular space] -> D-Galactose [cytosol] + H+ [cytosol] | several | - | k141_83_56 or k141_94_83 or k141_94_94 | -
GLCNt2ir: D gluconate transport via proton symport | D Gluconate [extracellular space] + H+ [extracellular space] -> D Gluconate [cytosol] + H+ [cytosol] | several | - | - | -
GLCURt2r: D-glucuronate transport via proton symport, reversible | D-Glucuronate [extracellular space] + H+ [extracellular space] -> D-Glucuronate [cytosol] + H+ [cytosol] | several | - | k141_138_51 | -
GLNabc: L-glutamine transport via ABC system | ATP [cytosol] + L-Glutamine [extracellular space] + H2O [cytosol] -> ADP [cytosol] + L-Glutamine [cytosol] + H+ [cytosol] + Phosphate [cytosol] | several | 3.6.3.21 | k141_32_14 or k141_42_8 or k141_47_43 or k141_94_61 or k141_96_334 | -
GLUCAN2abc: Glucan transport via ATP transporter | ATP [cytosol] + Beta-1,3/1,4-glucan (Barley, n=6, Glc beta1->3,4 Glc) [extracellular space] + H2O [cytosol] -> ADP [cytosol] + Beta-1,3/1,4-glucan (Barley, n=6, Glc beta1->3,4 Glc) [cytosol] + H+ [cytosol] + Phosphate [cytosol] | several | - | - | -
GLUCANabc: Glucan transport via ATP transporter | ATP [cytosol] + Beta-1,3/1,4-glucan (Barley, n=4, Glc beta1->3,4 Glc) [extracellular space] + H2O [cytosol] -> ADP [cytosol] + Beta-1,3/1,4-glucan (Barley, n=4, Glc beta1->3,4 Glc) [cytosol] + H+ [cytosol] + Phosphate [cytosol] | several | - | - | -
GLUabc: L-glutamate transport via ABC system | ATP [cytosol] + L-Glutamate [extracellular space] + H2O [cytosol] -> ADP [cytosol] + L-Glutamate [cytosol] + H+ [cytosol] + Phosphate [cytosol] | several | 3.6.3.21 | k141_119_113 or k141_32_14 or k141_42_8 or k141_46_8 or k141_94_61 or k141_96_334 | -
GLYBabc: Glycine betaine transport via ABC system | ATP [cytosol] + Glycine betaine [extracellular space] + H2O [cytosol] -> ADP [cytosol] + Glycine betaine [cytosol] + H+ [cytosol] + Phosphate [cytosol] | several | - | k141_22_5 or (k141_22_5 and k141_22_6) or (k141_22_5 and k141_47_135) or (k141_22_5 and k141_22_6 and k141_22_7) | -
GLYC3Pt6: Glycerol-3-phosphate : phosphate antiporter | Glycerol 3-phosphate [extracellular space] + Phosphate [cytosol] -> Glycerol 3-phosphate [cytosol] + Phosphate [extracellular space] | several | - | k141_99_156 | -
GLYabcpp: Glycine transport via ABC system | ATP [cytosol] + Glycine [periplasm] + H2O [cytosol] -> ADP [cytosol] + Glycine [cytosol] + H+ [cytosol] + Phosphate [cytosol] | several | - | k141_42_8 or k141_72_33 | -
GTHRDt2_1: Glutathione transport | ATP [cytosol] + Reduced glutathione [extracellular space] + H2O [cytosol] -> ADP [cytosol] + Reduced glutathione [cytosol] + H+ [cytosol] + Phosphate [cytosol] | several | - | k141_42_8 or k141_94_61 | -
H2St1: H2s transport (diffusion) | Hydrogen sulfide [cytosol] <-> Hydrogen sulfide [extracellular space] | several | - | none (spontaneous) | -
HCO3abc: Bicarbonate transport via ABC | ATP [cytosol] + H2O [cytosol] + Bicarbonate [extracellular space] -> ADP [cytosol] + H+ [cytosol] + Bicarbonate [cytosol] + Phosphate [cytosol] | several | - | k141_47_30 | -
HEMEti: Heme transport via ABC system | ATP [cytosol] + H2O [cytosol] + Protoheme [extracellular space] -> ADP [cytosol] + H+ [cytosol] + Protoheme [cytosol] + Phosphate [cytosol] | several | 3.6.3.41 | k141_73_8 | -
HIAt: THIA Transport | 3-[(3aS,4S,5R,7aS)-5-hydroxy-7a-methyl-1-oxo-octahydro-1H-indene-4-carboxylate [extracellular space] <-> 3-[(3aS,4S,5R,7aS)-5-hydroxy-7a-methyl-1-oxo-octahydro-1H-indene-4-carboxylate [cytosol] | several | - | - | -
HISabc: L-histidine transport via ABC system | ATP [cytosol] + H2O [cytosol] + L-Histidine [extracellular space] -> ADP [cytosol] + H+ [cytosol] + L-Histidine [cytosol] + Phosphate [cytosol] | several | 3.6.3.21 | k141_32_14 or k141_46_8 or k141_94_61 or k141_96_334 | -
HMPPtr: Hydroxymethl pyrimidine phosphate ABC transport | 4-Amino-5-hydroxymethyl-2-methylpyrimidine [extracellular space] + ATP [cytosol] + H2O [cytosol] -> 4-Amino-5-hydroxymethyl-2-methylpyrimidine [cytosol] + ADP [cytosol] + H+ [cytosol] + Phosphate [cytosol] | several | - | k141_123_7 | -
HMR_9610: Na+/succinate symporter | Sodium [extracellular space] + Succinate [extracellular space] -> Sodium [cytosol] + Succinate [cytosol] | several | - | k141_60_3 | -
HPACt2r: Ydroxyphenylacetate transport in via proton symporter | 4-Hydroxyphenylacetate [extracellular space] + H+ [extracellular space] -> 4-Hydroxyphenylacetate [cytosol] + H+ [cytosol] | several | - | - | -
ILEabc: L-isoleucine transport via ABC system | ATP [cytosol] + H2O [cytosol] + L-Isoleucine [extracellular space] -> ADP [cytosol] + H+ [cytosol] + L-Isoleucine [cytosol] + Phosphate [cytosol] | several | - | k141_32_14 or k141_46_6 or k141_94_61 or k141_96_334 | -
INSTabc: Inositol transport in via ABC transport | ATP [cytosol] + H2O [cytosol] + Myo-Inositol [extracellular space] -> ADP [cytosol] + H+ [cytosol] + Myo-Inositol [cytosol] + Phosphate [cytosol] | several | - | k141_96_382 | -
INSTt2: Inositol transport in via proton symport | H+ [extracellular space] + Myo-Inositol [extracellular space] -> H+ [cytosol] + Myo-Inositol [cytosol] | several | - | k141_106_1 or k141_83_56 or k141_94_94 | -
LCYSTabc: Cysteate transport via ABC system | L-Cysteate [extracellular space] + ATP [cytosol] + H2O [cytosol] -> L-Cysteate [cytosol] + ADP [cytosol] + H+ [cytosol] + Phosphate [cytosol] | several | - | k141_72_86 | -
LEUabc: L-leucine transport via ABC system | ATP [cytosol] + H2O [cytosol] + L-Leucine [extracellular space] -> ADP [cytosol] + H+ [cytosol] + L-Leucine [cytosol] + Phosphate [cytosol] | several | - | k141_32_14 or k141_46_6 or k141_94_61 or k141_96_334 | -
LIPOPBt: Lipoate transport via proton symport | H+ [extracellular space] + Lipoate [extracellular space] -> H+ [cytosol] + Lipoate [cytosol] | several | - | k141_32_28 | -
LMN2abc: Laminoribiose transport via ABC-transporter | ATP [cytosol] + H2O [cytosol] + Laminaribiose [extracellular space] -> ADP [cytosol] + H+ [cytosol] + Laminaribiose [cytosol] + Phosphate [cytosol] | several | - | - | -
MAL_D_Et: D-Malate transport (transport mechanism unknown - evidence from biolog data) | D-Malate [extracellular space] <-> D-Malate [cytosol] | several | - | - | -
MALt2r: L malate reversible transport via proton symport | H+ [extracellular space] + L-Malate [extracellular space] -> H+ [cytosol] + L-Malate [cytosol] | several | - | k141_50_7 | -
MALt4: Namalate symporter | L-Malate [extracellular space] + Sodium [extracellular space] -> L-Malate [cytosol] + Sodium [cytosol] | several | - | k141_60_3 | -
MANTTRabc: Mannotetraose transport via ABC transporter | ATP [cytosol] + H2O [cytosol] + Mannotetraose [extracellular space] -> ADP [cytosol] + H+ [cytosol] + Mannotetraose [cytosol] + Phosphate [cytosol] | several | - | - | -
METSRabc: L methionine R oxide transport via ABC system | ATP [cytosol] + H2O [cytosol] + L methionine R oxide [extracellular space] -> ADP [cytosol] + H+ [cytosol] + L methionine R oxide [cytosol] + Phosphate [cytosol] | several | - | k141_11_7 or k141_22_5 | -
METSabc: L methionine S oxide transport via ABC system | ATP [cytosol] + H2O [cytosol] + L Methionine S oxide [extracellular space] -> ADP [cytosol] + H+ [cytosol] + L Methionine S oxide [cytosol] + Phosphate [cytosol] | several | - | k141_11_7 or k141_22_5 | -
METabc: L-methionine transport via ABC system | ATP [cytosol] + H2O [cytosol] + L-Methionine [extracellular space] -> ADP [cytosol] + H+ [cytosol] + L-Methionine [cytosol] + Phosphate [cytosol] | several | - | k141_117_24 or k141_11_7 or k141_22_5 or k141_32_14 or k141_47_135 or k141_94_61 or k141_96_334 | -
MFUMt8: Na+/fumarate symporter | Fumarate [extracellular space] + Sodium [extracellular space] -> Fumarate [cytosol] + Sodium [cytosol] | several | - | k141_60_3 | -
MSO3abc: Methanesulfonate transport via ABC system | ATP [cytosol] + H2O [cytosol] + Methanesulfonate [extracellular space] -> ADP [cytosol] + H+ [cytosol] + Methanesulfonate [cytosol] + Phosphate [cytosol] | several | - | k141_72_86 | -
NADHNQR: NADH: quinone oxidoreductas, NQR-type | 4 H+ [cytosol] + Sodium [cytosol] + NADH [cytosol] + Ubiquinone-8 [cytosol] -> 3 H+ [periplasm] + Sodium [periplasm] + NAD+ [cytosol] + Ubiquinol-8 [cytosol] | several | - | k141_72_117 and k141_72_119 and k141_72_120 and k141_72_121 | -
NAKt2pp: Potassium/sodium symport system (periplasm) | Potassium [periplasm] + Sodium [periplasm] -> Potassium [cytosol] + Sodium [cytosol] | several | - | k141_126_3 | -
Kt1: Potassium transport via uniport (facilitated diffusion) | Potassium [extracellular space] <-> Potassium [cytosol] | several | - | k141_33_77 | -
NAKtr | Potassium [cytosol] + Sodium [extracellular space] -> Potassium [extracellular space] + Sodium [cytosol] | several | - | k141_132_7 | -
Kabc: Potassium ABC transporter | ATP [cytosol] + H2O [cytosol] + Potassium [extracellular space] -> ADP [cytosol] + H+ [cytosol] + Potassium [cytosol] + Phosphate [cytosol] | several | 3.6.3.10, 3.6.3.12 | k141_106_21 or k141_51_1 or k141_51_2 or (k141_51_1 and k141_51_2) or (k141_51_1 and k141_51_2 and k141_51_3) | -
NAt3_2: Sodium proton antiporter (H:NA is 2) | 2 H+ [extracellular space] + Sodium [cytosol] -> 2 H+ [cytosol] + Sodium [extracellular space] | several | - | k141_138_6 or k141_24_21 or (k141_24_21 and k141_99_107) | -
NH4tpp_1: Ammonia ireversible transport (periplasm) | H+ [periplasm] + Ammonium [periplasm] -> H+ [cytosol] + Ammonium [cytosol] | several | - | k141_60_8 | -
OXAt_1 | Oxalate [extracellular space] <-> Oxalate [cytosol] | several | - | - | -
PIMEtr | Pimelate [extracellular space] -> Pimelate [cytosol] | several | - | - | -
PIabc: Phosphate transport via ABC system | ATP [cytosol] + H2O [cytosol] + Phosphate [extracellular space] -> ADP [cytosol] + H+ [cytosol] + 2 Phosphate [cytosol] | several | 3.6.3.27 | k141_126_34 or k141_81_15 or k141_81_16 or k141_81_17 or k141_81_18 or (k141_81_15 and k141_81_16) or (k141_81_15 and k141_81_17) or (k141_81_15 and k141_81_16 and k141_81_17) or (k141_81_15 and k141_81_16 and k141_81_18) or (k141_81_15 and k141_81_17 and k141_81_18) or (k141_81_15 and k141_81_16 and k141_81_17 and k141_81_18) | -
PIt7: Phosphate transport in/out via three Na+ symporter | 3 Sodium [extracellular space] + Phosphate [extracellular space] -> 3 Sodium [cytosol] + Phosphate [cytosol] | several | - | k141_112_13 | -
PPANA: Inorganic diphosphatase (sodium translocation) | H2O [cytosol] + Sodium [cytosol] + Diphosphate [cytosol] -> H+ [cytosol] + Sodium [extracellular space] + 2 Phosphate [cytosol] | several | - | k141_11_2 | -
PPIabc: Diphosphate transport in via ABC system | ATP [cytosol] + H2O [cytosol] + Diphosphate [extracellular space] -> ADP [cytosol] + H+ [cytosol] + Phosphate [cytosol] + Diphosphate [cytosol] | several | - | k141_81_15 and k141_81_17 and k141_81_18 | -
PPItex: Diphosphate transporter, | H+ [extracellular space] + Diphosphate [extracellular space] -> H+ [cytosol] + Diphosphate [cytosol] | several | - | k141_126_34 | -
PROabc: L-proline transport via ABC system | ATP [cytosol] + H2O [cytosol] + L-Proline [extracellular space] -> ADP [cytosol] + H+ [cytosol] + Phosphate [cytosol] + L-Proline [cytosol] | several | - | k141_32_14 or k141_94_61 or k141_96_334 or (k141_22_5 and k141_22_6) or (k141_22_5 and k141_22_6 and k141_22_7) | -
PTRCabc: Putrescine transport via ABC system | ATP [cytosol] + H2O [cytosol] + Putrescine [extracellular space] -> ADP [cytosol] + H+ [cytosol] + Phosphate [cytosol] + Putrescine [cytosol] | several | 3.6.3.31 | k141_6_6 or (k141_6_4 and k141_6_6) or (k141_6_5 and k141_6_6) or (k141_6_3 and k141_6_4 and k141_6_6) or (k141_6_3 and k141_6_4 and k141_6_5 and k141_6_6) | -
AGMPTRCtpp: Agmatine/putrescine antiporter (periplasm) | Agmatine [periplasm] + Putrescine [cytosol] <-> Agmatine [cytosol] + Putrescine [periplasm] | several | - | - | -
RAFFINt2: Raffinose transport in via proton symport | H+ [extracellular space] + Raffinose [extracellular space] -> H+ [cytosol] + Raffinose [cytosol] | several | - | - | -
RIBFLVt2: Riboflavin transport in via proton symport | H+ [extracellular space] + Riboflavin C17H20N4O6 [extracellular space] -> H+ [cytosol] + Riboflavin C17H20N4O6 [cytosol] | several | - | k141_6_21 | -
SALCt | Salicylate [extracellular space] <-> Salicylate [cytosol] | several | - | - | -
SERabcpp: L-serine transport via ABC system (periplasm) | ATP [cytosol] + H2O [cytosol] + L-Serine [periplasm] -> ADP [cytosol] + H+ [cytosol] + Phosphate [cytosol] + L-Serine [cytosol] | several | - | k141_72_33 | -
SMIA1abc: Siderophore Mediated Iron Acquisition: Staphyloferrin A transport via ABC | ATP [cytosol] + H2O [cytosol] + Iron bound extracellular staphyloferrin B [extracellular space] -> ADP [cytosol] + Fe2+ [cytosol] + H+ [cytosol] + Phosphate [cytosol] + Staphyloferrin B [cytosol] | several | - | k141_135_71 | -
STFRNBt | Staphyloferrin B [cytosol] -> Staphyloferrin B [extracellular space] | several | - | - | -
SMIA2abc: Siderophore Mediated Iron Acquisition: Staphyloferrin B transport via ABC | ATP [cytosol] + H2O [cytosol] + Iron bound extracellular staphyloferrin A [extracellular space] -> ADP [cytosol] + Fe2+ [cytosol] + H+ [cytosol] + Phosphate [cytosol] + Staphyloferrin A [cytosol] | several | - | k141_135_71 and k141_73_8 | -
SMIA1Eabc: Siderophore Mediated Iron Acquisition: Staphyloferrin A export | ATP [cytosol] + H2O [cytosol] + Staphyloferrin A [cytosol] -> ADP [cytosol] + H+ [cytosol] + Phosphate [cytosol] + Staphyloferrin A [extracellular space] | several | - | k141_135_71 | -
SO4t2: Sulfate transport in via proton symport | H+ [extracellular space] + Sulfate [extracellular space] -> H+ [cytosol] + Sulfate [cytosol] | several | - | k141_25_22 | -
SPMDabc: Spermidine transport via ABC system | ATP [cytosol] + H2O [cytosol] + Spermidine [extracellular space] -> ADP [cytosol] + H+ [cytosol] + Phosphate [cytosol] + Spermidine [cytosol] | several | 3.6.3.31 | k141_6_4 or k141_6_6 or (k141_6_4 and k141_6_6) or (k141_6_5 and k141_6_6) or (k141_6_3 and k141_6_4 and k141_6_6) or (k141_6_3 and k141_6_4 and k141_6_5 and k141_6_6) | -
SULabc: Sulfate transport via ABC system | ATP [cytosol] + H2O [cytosol] + Sulfate [extracellular space] -> ADP [cytosol] + H+ [cytosol] + Phosphate [cytosol] + Sulfate [cytosol] | several | 3.6.3.25 | k141_25_22 or k141_46_8 | -
St: Sulfur diffusion | Sulfur [extracellular space] <-> Sulfur [cytosol] | several | - | none (spontaneous) | -
TARTR_D_Et: D-tartrate transport (transport mechanism unknown - evidence from biolog data) | D-tartrate [extracellular space] <-> D-tartrate [cytosol] | several | - | - | -
TAURabc: Taurine transport via ABC system | ATP [cytosol] + H2O [cytosol] + Taurine [extracellular space] -> ADP [cytosol] + H+ [cytosol] + Phosphate [cytosol] + Taurine [cytosol] | several | 3.6.3.36 | k141_117_32 or k141_72_86 | -
THMabc: Thiamine transport via ABC system | ATP [cytosol] + H2O [cytosol] + Thiamin [extracellular space] -> ADP [cytosol] + H+ [cytosol] + Phosphate [cytosol] + Thiamin [cytosol] | several | - | k141_123_7 | -
URATEt_1: Urate permease | H+ [extracellular space] + Urate [extracellular space] -> H+ [cytosol] + Urate [cytosol] | several | - | k141_119_121 or k141_33_91 | -
URAt2: Uracil transport in via proton symport | H+ [extracellular space] + Uracil [extracellular space] -> H+ [cytosol] + Uracil [cytosol] | several | - | k141_119_121 or k141_33_91 | -
VALabc: L-valine transport via ABC system | ATP [cytosol] + H2O [cytosol] + L-Valine [extracellular space] -> ADP [cytosol] + H+ [cytosol] + Phosphate [cytosol] + L-Valine [cytosol] | several | - | k141_32_14 or k141_46_6 or k141_94_61 or k141_96_334 | -
XANt2: Xanthine transport in via proton symport | H+ [extracellular space] + Xanthine [extracellular space] -> H+ [cytosol] + Xanthine [cytosol] | several | - | k141_119_121 or k141_33_91 | -
XYL3abc: Xylotriose ABC transport | ATP [cytosol] + H2O [cytosol] + Xylotriose [extracellular space] -> ADP [cytosol] + H+ [cytosol] + Phosphate [cytosol] + Xylotriose [cytosol] | several | - | k141_47_30 | -
XYLANabc: Oligo-xylan ABC transport | ATP [cytosol] + H2O [cytosol] + Xylan (4 backbone units, 1 glcur side chain) [extracellular space] -> ADP [cytosol] + H+ [cytosol] + Phosphate [cytosol] + Xylan (4 backbone units, 1 glcur side chain) [cytosol] | several | - | k141_47_30 | -
XYLBabc: Xylobiose ABC transport | ATP [cytosol] + H2O [cytosol] + Xylobiose [extracellular space] -> ADP [cytosol] + H+ [cytosol] + Phosphate [cytosol] + Xylobiose [cytosol] | several | - | k141_47_30 | -
XYLabc: D-xylose transport via ABC system | ATP [cytosol] + H2O [cytosol] + D-Xylose [extracellular space] -> ADP [cytosol] + H+ [cytosol] + Phosphate [cytosol] + D-Xylose [cytosol] | several | - | k141_47_30 or k141_60_27 | -
XYLt2: D-xylose transport in via proton symport | H+ [extracellular space] + D-Xylose [extracellular space] -> H+ [cytosol] + D-Xylose [cytosol] | several | - | k141_83_56 or k141_94_94 | -
ZNabc: Zinc transport via ABC system | ATP [cytosol] + H2O [cytosol] + Zinc [extracellular space] -> ADP [cytosol] + H+ [cytosol] + Phosphate [cytosol] + Zinc [cytosol] | several | 3.6.3.5 | k141_54_90 or k141_83_132 or k141_85_20 or k141_94_72 or (k141_110_50 and k141_85_20) | -
r0963: Facilitated diffusion | Folate [extracellular space] -> Folate [cytosol] | several | - | k141_6_21 | -
ACTNabc: Acetoin transport via ABC system | R Acetoin [extracellular space] + ATP [cytosol] + H2O [cytosol] -> R Acetoin [cytosol] + ADP [cytosol] + H+ [cytosol] + Phosphate [cytosol] | several | - | k141_117_24 or (k141_119_113 and k141_6_21) | -
ACTNabc1: Acetoin efflux  via ABC system | R Acetoin [cytosol] + ATP [cytosol] + H2O [cytosol] -> R Acetoin [extracellular space] + ADP [cytosol] + H+ [cytosol] + Phosphate [cytosol] | several | - | k141_119_113 and k141_6_21 | -
COBALTt5: Cobalt (Co+2) transport via diffusion (extracellular to cytoplasm) | Co2+ [cytosol] <-> Co2+ [extracellular space] | several | - | k141_121_2 or k141_26_19 | -
COabc: Cobalt transport via ABC system | ATP [cytosol] + Co2+ [extracellular space] + H2O [cytosol] -> ADP [cytosol] + Co2+ [cytosol] + H+ [cytosol] + Phosphate [cytosol] | several | - | k141_103_15 or k141_32_14 or k141_72_86 or k141_83_132 | -
Cuabc: Copper transport via ABC system | ATP [cytosol] + Copper [extracellular space] + H2O [cytosol] -> ADP [cytosol] + Copper [cytosol] + H+ [cytosol] + Phosphate [cytosol] | several | 3.6.3.4 | k141_72_139 | -
Cut1: Copper export via ATPase | ATP [cytosol] + Copper [cytosol] + H2O [cytosol] -> ADP [cytosol] + Copper [extracellular space] + H+ [cytosol] + Phosphate [cytosol] | several | 3.6.3.4 | k141_72_139 | -
LACLt2 | L-Lactate [extracellular space] <-> L-Lactate [cytosol] | several | - | k141_47_57 | -
MALt10: Malate HNa lactate antiporter | 2 H+ [extracellular space] + L-Lactate [cytosol] + L-Malate [extracellular space] + Sodium [cytosol] -> 2 H+ [cytosol] + L-Lactate [extracellular space] + L-Malate [cytosol] + Sodium [extracellular space] | several | - | k141_99_107 | -
METDabc: D-methionine transport via ABC system | ATP [cytosol] + H2O [cytosol] + D-Methionine [extracellular space] -> ADP [cytosol] + H+ [cytosol] + D-Methionine [cytosol] + Phosphate [cytosol] | several | - | k141_117_24 or k141_11_7 or k141_22_5 or k141_47_135 or (k141_22_6 and k141_94_61) | -
METte: Methionine antiporter | H+ [extracellular space] + D-Methionine [cytosol] -> H+ [cytosol] + D-Methionine [extracellular space] | several | - | k141_43_18 | -
MG2abc: Magnesium transport via ABC system | ATP [cytosol] + H2O [cytosol] + Magnesium [extracellular space] -> ADP [cytosol] + H+ [cytosol] + Magnesium [cytosol] + Phosphate [cytosol] | several | 3.6.3.2 | k141_121_2 or k141_96_420 | -
MGt5: Magnesium transport in/out via permease (no H+) | Magnesium [cytosol] <-> Magnesium [extracellular space] | several | - | k141_121_2 or k141_26_19 or k141_33_79 or k141_97_15 | -
MNabc: Manganese transport via ABC system | ATP [cytosol] + H2O [cytosol] + Manganese [extracellular space] -> ADP [cytosol] + H+ [cytosol] + Manganese [cytosol] + Phosphate [cytosol] | several | 3.6.3.35 | k141_123_7 or k141_85_20 or (k141_110_50 and k141_85_20) | -
Mn2t | 2 H+ [extracellular space] + Manganese [cytosol] -> 2 H+ [cytosol] + Manganese [extracellular space] | several | - | k141_105_59 | -
MNt2: Manganese transport in via proton symport | H+ [extracellular space] + Manganese [extracellular space] -> H+ [cytosol] + Manganese [cytosol] | several | - | k141_105_59 | -
MOBDabc: Molybdate transport via ABC system | ATP [cytosol] + H2O [cytosol] + Molybdate [extracellular space] -> ADP [cytosol] + H+ [cytosol] + Molybdate [cytosol] + Phosphate [cytosol] | several | 3.6.3.29 | k141_107_21 or k141_108_2 | -
MOBDabc_rev: T06232b | ATP [cytosol] + H2O [cytosol] + Molybdate [cytosol] -> ADP [cytosol] + H+ [cytosol] + Molybdate [extracellular space] + Phosphate [cytosol] | several | 3.6.3.29 | k141_108_2 | -
NIabc: Nickel transport via ABC system | ATP [cytosol] + H2O [cytosol] + Nickel [extracellular space] -> ADP [cytosol] + H+ [cytosol] + Nickel [cytosol] + Phosphate [cytosol] | several | 3.6.3.24 | k141_72_59 | -
NIt5: Nickel transport in/out via permease(noH+) | Nickel [cytosol] <-> Nickel [extracellular space] | several | - | k141_26_19 | -
RIBabc: D-ribose transport via ABC system | ATP [cytosol] + H2O [cytosol] + D-Ribose [extracellular space] -> ADP [cytosol] + H+ [cytosol] + Phosphate [cytosol] + D-Ribose [cytosol] | several | 3.6.3.17 | k141_11_7 or k141_60_27 | -
RIBabc1: D ribose transport out via ABC system | ATP [cytosol] + H2O [cytosol] + D-Ribose [cytosol] -> ADP [cytosol] + H+ [cytosol] + Phosphate [cytosol] + D-Ribose [extracellular space] | several | - | k141_11_7 | -

Genes: k141_117_24, k141_119_113, k141_6_21, k141_32_14, k141_46_6, k141_94_61, k141_96_334, k141_83_56, k141_50_7, k141_42_8, k141_46_8, k141_112_26, k141_12_50, k141_54_90, k141_22_5, k141_47_135, k141_46_7, k141_121_2, k141_26_19, k141_103_15, k141_72_86, k141_83_132, k141_46_109, k141_72_139, k141_33_88, k141_108_2, k141_135_70, k141_135_71, k141_92_10, k141_73_8, k141_6_6, k141_73_9, k141_85_20, k141_23_18, k141_47_90, k141_96_36, k141_99_156, k141_138_54, k141_138_51, k141_94_83, k141_94_94, k141_47_43, k141_22_6, k141_22_7, k141_72_33, k141_47_30, k141_123_7, k141_60_3, k141_96_382, k141_106_1, k141_106_21, k141_51_1, k141_51_2, k141_51_3, k141_33_77, k141_47_57, k141_32_28, k141_99_107, k141_11_7, k141_43_18, k141_96_420, k141_33_79, k141_97_15, k141_110_50, k141_105_59, k141_107_21, k141_72_117, k141_72_119, k141_72_120, k141_72_121, k141_126_3, k141_132_7, k141_138_6, k141_24_21, k141_60_8, k141_72_59, k141_126_34, k141_81_15, k141_81_16, k141_81_17, k141_81_18, k141_112_13, k141_11_2, k141_6_4, k141_6_5, k141_6_3, k141_60_27, k141_25_22, k141_117_32, k141_119_121, k141_33_91, k141_94_72